# Biosynthesis of amino acids - Sphingorhabdus sp. M41
KEGG pathway sphg01230
Organism: Sphingorhabdus sp. M41 (Prokaryotes > Bacteria > Alphaproteobacteria > Sphingorhabdus)
Derived from the reference map by orthology, which does not show that the pathway is active here.
Class: Pathway map

This map presents a modular architecture of the biosynthesis pathways of twenty amino acids, which may be viewed as consisting of the core part and its extensions. The core part is the KEGG module for conversion of three-carbon compounds from glyceraldehyde-3P to pyruvate, together with the pathways around serine and glycine. This KEGG module is the most conserved one in the KEGG MODULE database and is found in almost all the completely sequenced genomes. The extensions are the pathways containing the reaction modules RM001, RM033, RM032, and RM002 for biosynthesis of branched-chain amino acids (left) and basic amino acids (bottom), and the pathways for biosynthesis of histidine and aromatic amino acids (top right). It is interesting to note that the so-called essential amino acids that cannot be synthesized in human and other organisms generally appear in these extensions. Furthermore, the bottom extension of basic amino acids appears to be most divergent containing multiple pathways for lysine biosynthesis and multiple gene sets for arginine biosynthesis.

Valine/isoleucine biosynthesis, pyruvate => valine / 2-oxobutanoate => isoleucine (module M00019, complete in this genome)
1) Pyruvate => (S)-2-Acetolactate. (S)-2-Acetolactate + CO2 <=> 2 Pyruvate (R00226, EC 2.2.1.6). Catalysed by acetolactate synthase I/II/III large subunit: AZE99_00715, AZE99_07240, AZE99_11045, AZE99_13145; acetolactate synthase I/III small subunit: AZE99_07235.
2) (S)-2-Acetolactate <=> 3-Hydroxy-3-methyl-2-oxobutanoic acid (R05071, EC 1.1.1.86). Catalysed by ketol-acid reductoisomerase: AZE99_07230.
3) 3-Hydroxy-3-methyl-2-oxobutanoic acid => (R)-2,3-Dihydroxy-3-methylbutanoate. (R)-2,3-Dihydroxy-3-methylbutanoate + NADP+ <=> 3-Hydroxy-3-methyl-2-oxobutanoic acid + NADPH + H+ (R04440, EC 1.1.1.86). Catalysed by ketol-acid reductoisomerase: AZE99_07230.
  Alternative to steps 2-3: (S)-2-Acetolactate => (R)-2,3-Dihydroxy-3-methylbutanoate. (R)-2,3-Dihydroxy-3-methylbutanoate + NADP+ <=> (S)-2-Acetolactate + NADPH + H+ (R04439, EC 1.1.1.86). Catalysed by ketol-acid reductoisomerase: AZE99_07230.
4) (R)-2,3-Dihydroxy-3-methylbutanoate => 3-Methyl-2-oxobutanoic acid. (R)-2,3-Dihydroxy-3-methylbutanoate <=> 3-Methyl-2-oxobutanoic acid + H2O (R04441, EC 4.2.1.9). Catalysed by dihydroxy-acid dehydratase: AZE99_07585.
5) 3-Methyl-2-oxobutanoic acid <=> L-Valine. L-Valine + 2-Oxoglutarate <=> 3-Methyl-2-oxobutanoic acid + L-Glutamate (R01214, EC 2.6.1.42). Catalysed by branched-chain amino acid aminotransferase: AZE99_07800, AZE99_13450.
6) New starting compound: 2-Oxobutanoate => (S)-2-Aceto-2-hydroxybutanoate. Pyruvate + 2-Oxobutanoate <=> (S)-2-Aceto-2-hydroxybutanoate + CO2 (R08648, EC 2.2.1.6). Catalysed by acetolactate synthase I/II/III large subunit: AZE99_00715, AZE99_07240, AZE99_11045, AZE99_13145; acetolactate synthase I/III small subunit: AZE99_07235.
7) (S)-2-Aceto-2-hydroxybutanoate <=> (R)-3-Hydroxy-3-methyl-2-oxopentanoate (R05069, EC 1.1.1.86). Catalysed by ketol-acid reductoisomerase: AZE99_07230.
8) (R)-3-Hydroxy-3-methyl-2-oxopentanoate => (R)-2,3-Dihydroxy-3-methylpentanoate. (R)-2,3-Dihydroxy-3-methylpentanoate + NADP+ <=> (R)-3-Hydroxy-3-methyl-2-oxopentanoate + NADPH + H+ (R05068, EC 1.1.1.86). Catalysed by ketol-acid reductoisomerase: AZE99_07230.
9) (R)-2,3-Dihydroxy-3-methylpentanoate => (S)-3-Methyl-2-oxopentanoic acid. (R)-2,3-Dihydroxy-3-methylpentanoate <=> (S)-3-Methyl-2-oxopentanoic acid + H2O (R05070, EC 4.2.1.9). Catalysed by dihydroxy-acid dehydratase: AZE99_07585.
10) (S)-3-Methyl-2-oxopentanoic acid <=> L-Isoleucine. L-Isoleucine + 2-Oxoglutarate <=> (S)-3-Methyl-2-oxopentanoic acid + L-Glutamate (R02199, EC 2.6.1.42). Catalysed by branched-chain amino acid aminotransferase: AZE99_07800, AZE99_13450.

Lysine biosynthesis, succinyl-DAP pathway, aspartate => lysine (module M00016, complete in this genome)
1) L-Aspartate => 4-Phospho-L-aspartate. ATP + L-Aspartate <=> ADP + 4-Phospho-L-aspartate (R00480, EC 2.7.2.4). Catalysed by aspartate kinase: AZE99_14915.
2) 4-Phospho-L-aspartate => L-Aspartate 4-semialdehyde. L-Aspartate 4-semialdehyde + Orthophosphate + NADP+ <=> 4-Phospho-L-aspartate + NADPH + H+ (R02291, EC 1.2.1.11). Catalysed by aspartate-semialdehyde dehydrogenase: AZE99_07500.
3) L-Aspartate 4-semialdehyde => (2S,4S)-4-Hydroxy-2,3,4,5-tetrahydrodipicolinate. L-Aspartate 4-semialdehyde + Pyruvate <=> (2S,4S)-4-Hydroxy-2,3,4,5-tetrahydrodipicolinate + H2O (R10147, EC 4.3.3.7). Catalysed by 4-hydroxy-tetrahydrodipicolinate synthase: AZE99_05205.
4) (2S,4S)-4-Hydroxy-2,3,4,5-tetrahydrodipicolinate => 2,3,4,5-Tetrahydrodipicolinate. 2,3,4,5-Tetrahydrodipicolinate + NAD+ + H2O <=> (2S,4S)-4-Hydroxy-2,3,4,5-tetrahydrodipicolinate + NADH + H+ (R04198, EC 1.17.1.8). Catalysed by 4-hydroxy-tetrahydrodipicolinate reductase: AZE99_14260. Alternatively: 2,3,4,5-Tetrahydrodipicolinate + NADP+ + H2O <=> (2S,4S)-4-Hydroxy-2,3,4,5-tetrahydrodipicolinate + NADPH + H+ (R04199, EC 1.17.1.8). Catalysed by 4-hydroxy-tetrahydrodipicolinate reductase: AZE99_14260.
5) 2,3,4,5-Tetrahydrodipicolinate => N-Succinyl-2-L-amino-6-oxoheptanedioate. Succinyl-CoA + 2,3,4,5-Tetrahydrodipicolinate + H2O <=> CoA + N-Succinyl-2-L-amino-6-oxoheptanedioate (R04365, EC 2.3.1.117). Catalysed by 2,3,4,5-tetrahydropyridine-2,6-dicarboxylate N-succinyltransferase: AZE99_01110.
6) N-Succinyl-2-L-amino-6-oxoheptanedioate => N-Succinyl-LL-2,6-diaminoheptanedioate. N-Succinyl-LL-2,6-diaminoheptanedioate + 2-Oxoglutarate <=> N-Succinyl-2-L-amino-6-oxoheptanedioate + L-Glutamate (R04475, EC 2.6.1.17). Catalysed by acetylornithine/N-succinyldiaminopimelate aminotransferase: AZE99_08300.
7) N-Succinyl-LL-2,6-diaminoheptanedioate => LL-2,6-Diaminoheptanedioate. N-Succinyl-LL-2,6-diaminoheptanedioate + H2O <=> Succinate + LL-2,6-Diaminoheptanedioate (R02734, EC 3.5.1.18). Catalysed by succinyl-diaminopimelate desuccinylase: AZE99_15035.
8) LL-2,6-Diaminoheptanedioate <=> meso-2,6-Diaminoheptanedioate (R02735, EC 5.1.1.7). Catalysed by diaminopimelate epimerase: AZE99_07455.
9) meso-2,6-Diaminoheptanedioate => L-Lysine. meso-2,6-Diaminoheptanedioate <=> L-Lysine + CO2 (R00451, EC 4.1.1.20). Catalysed by diaminopimelate decarboxylase: AZE99_06810, AZE99_14085.

Histidine biosynthesis, PRPP => histidine (module M00026, complete in this genome)
1) 5-Phospho-alpha-D-ribose 1-diphosphate => 1-(5-Phospho-D-ribosyl)-ATP. 1-(5-Phospho-D-ribosyl)-ATP + Diphosphate <=> ATP + 5-Phospho-alpha-D-ribose 1-diphosphate (R01071, EC 2.4.2.17). Catalysed by ATP phosphoribosyltransferase: hisG (AZE99_10960); ATP phosphoribosyltransferase regulatory subunit: AZE99_01495.
2) 1-(5-Phospho-D-ribosyl)-ATP => Phosphoribosyl-AMP. 1-(5-Phospho-D-ribosyl)-ATP + H2O <=> Phosphoribosyl-AMP + Diphosphate (R04035, EC 3.6.1.31). Catalysed by phosphoribosyl-ATP pyrophosphohydrolase: AZE99_12980.
3) Phosphoribosyl-AMP => 5-(5-Phospho-D-ribosylaminoformimino)-1-(5-phosphoribosyl)-imidazole-4-carboxamide. Phosphoribosyl-AMP + H2O <=> 5-(5-Phospho-D-ribosylaminoformimino)-1-(5-phosphoribosyl)-imidazole-4-carboxamide (R04037, EC 3.5.4.19). Catalysed by phosphoribosyl-AMP cyclohydrolase: AZE99_05615.
4) 5-(5-Phospho-D-ribosylaminoformimino)-1-(5-phosphoribosyl)-imidazole-4-carboxamide <=> N-(5'-Phospho-D-1'-ribulosylformimino)-5-amino-1-(5''-phospho-D-ribosyl)-4-imidazolecarboxamide (R04640, EC 5.3.1.16). Catalysed by phosphoribosylformimino-5-aminoimidazole carboxamide ribotide isomerase: AZE99_12990.
5) N-(5'-Phospho-D-1'-ribulosylformimino)-5-amino-1-(5''-phospho-D-ribosyl)-4-imidazolecarboxamide => D-erythro-1-(Imidazol-4-yl)glycerol 3-phosphate. N-(5'-Phospho-D-1'-ribulosylformimino)-5-amino-1-(5''-phospho-D-ribosyl)-4-imidazolecarboxamide + L-Glutamine <=> D-erythro-1-(Imidazol-4-yl)glycerol 3-phosphate + 1-(5'-Phosphoribosyl)-5-amino-4-imidazolecarboxamide + L-Glutamate (R04558, EC 4.3.2.10). Catalysed by imidazole glycerol-phosphate synthase subunit HisF: AZE99_12985; imidazole glycerol-phosphate synthase subunit HisH: AZE99_12995.
6) D-erythro-1-(Imidazol-4-yl)glycerol 3-phosphate => 3-(Imidazol-4-yl)-2-oxopropyl phosphate. D-erythro-1-(Imidazol-4-yl)glycerol 3-phosphate <=> 3-(Imidazol-4-yl)-2-oxopropyl phosphate + H2O (R03457, EC 4.2.1.19). Catalysed by imidazoleglycerol-phosphate dehydratase: AZE99_13000.
7) 3-(Imidazol-4-yl)-2-oxopropyl phosphate => L-Histidinol phosphate. L-Histidinol phosphate + 2-Oxoglutarate <=> 3-(Imidazol-4-yl)-2-oxopropyl phosphate + L-Glutamate (R03243, EC 2.6.1.9). Catalysed by histidinol-phosphate aminotransferase: AZE99_15460.
8) L-Histidinol phosphate => L-Histidinol. L-Histidinol phosphate + H2O <=> L-Histidinol + Orthophosphate (R03013, EC 3.1.3.15). Catalysed by histidinol-phosphatase: AZE99_15405.
9) L-Histidinol => L-Histidinal. L-Histidinol + NAD+ <=> L-Histidinal + NADH + H+ (R03012, EC 1.1.1.23). Catalysed by histidinol dehydrogenase: AZE99_10955.
10) L-Histidinal => L-Histidine. L-Histidinal + H2O + NAD+ <=> L-Histidine + NADH + H+ (R01163, EC 1.1.1.23). Catalysed by histidinol dehydrogenase: AZE99_10955.

Shikimate pathway, phosphoenolpyruvate + erythrose-4P => chorismate (module M00022, complete in this genome)
1) Phosphoenolpyruvate + D-Erythrose 4-phosphate => 2-Dehydro-3-deoxy-D-arabino-heptonate 7-phosphate. Phosphoenolpyruvate + D-Erythrose 4-phosphate + H2O <=> 2-Dehydro-3-deoxy-D-arabino-heptonate 7-phosphate + Orthophosphate (R01826, EC 2.5.1.54). Catalysed by 3-deoxy-7-phosphoheptulonate synthase: AZE99_13405.
2) 2-Dehydro-3-deoxy-D-arabino-heptonate 7-phosphate => 3-Dehydroquinate. 2-Dehydro-3-deoxy-D-arabino-heptonate 7-phosphate <=> 3-Dehydroquinate + Orthophosphate (R03083, EC 4.2.3.4). Catalysed by 3-dehydroquinate synthase: AZE99_10225.
3) 3-Dehydroquinate => 3-Dehydroshikimate. 3-Dehydroquinate <=> 3-Dehydroshikimate + H2O (R03084, EC 4.2.1.10). Catalysed by 3-dehydroquinate dehydratase II: AZE99_14705.
4) 3-Dehydroshikimate => Shikimate. Shikimate + NADP+ <=> 3-Dehydroshikimate + NADPH + H+ (R02413, EC 1.1.1.25). Catalysed by shikimate dehydrogenase: AZE99_00085.
5) Shikimate => Shikimate 3-phosphate. ATP + Shikimate <=> ADP + Shikimate 3-phosphate (R02412, EC 2.7.1.71). Catalysed by shikimate kinase: AZE99_10220.
6) Shikimate 3-phosphate => 5-O-(1-Carboxyvinyl)-3-phosphoshikimate. Phosphoenolpyruvate + Shikimate 3-phosphate <=> Orthophosphate + 5-O-(1-Carboxyvinyl)-3-phosphoshikimate (R03460, EC 2.5.1.19). Catalysed by 3-phosphoshikimate 1-carboxyvinyltransferase: AZE99_11830.
7) 5-O-(1-Carboxyvinyl)-3-phosphoshikimate => Chorismate. 5-O-(1-Carboxyvinyl)-3-phosphoshikimate <=> Chorismate + Orthophosphate (R01714, EC 4.2.3.5). Catalysed by chorismate synthase: AZE99_01475.

Tryptophan biosynthesis, chorismate => tryptophan (module M00023, complete in this genome)
1) Chorismate => Anthranilate. Chorismate + Ammonia <=> Anthranilate + Pyruvate + H2O (R00985, EC 4.1.3.27). Catalysed by anthranilate synthase component I: AZE99_06280; anthranilate synthase component II: AZE99_06265. Alternatively: Chorismate + L-Glutamine <=> Anthranilate + Pyruvate + L-Glutamate (R00986, EC 4.1.3.27). Catalysed by anthranilate synthase component I: AZE99_06280; anthranilate synthase component II: AZE99_06265.
2) Anthranilate => N-(5-Phospho-D-ribosyl)anthranilate. N-(5-Phospho-D-ribosyl)anthranilate + Diphosphate <=> Anthranilate + 5-Phospho-alpha-D-ribose 1-diphosphate (R01073, EC 2.4.2.18). Catalysed by anthranilate phosphoribosyltransferase: AZE99_06260.
3) N-(5-Phospho-D-ribosyl)anthranilate <=> 1-(2-Carboxyphenylamino)-1-deoxy-D-ribulose 5-phosphate (R03509, EC 5.3.1.24). Catalysed by phosphoribosylanthranilate isomerase: AZE99_05730.
4) 1-(2-Carboxyphenylamino)-1-deoxy-D-ribulose 5-phosphate => Indoleglycerol phosphate. 1-(2-Carboxyphenylamino)-1-deoxy-D-ribulose 5-phosphate <=> Indoleglycerol phosphate + CO2 + H2O (R03508, EC 4.1.1.48). Catalysed by indole-3-glycerol phosphate synthase: AZE99_06255.
5) Indoleglycerol phosphate => L-Tryptophan. L-Serine + Indoleglycerol phosphate <=> L-Tryptophan + D-Glyceraldehyde 3-phosphate + H2O (R02722, EC 4.2.1.20). Catalysed by tryptophan synthase alpha chain: trpA (AZE99_05720); tryptophan synthase beta chain: AZE99_05725.

Ornithine biosynthesis, glutamate => ornithine (module M00028, complete in this genome)
1) L-Glutamate => N-Acetyl-L-glutamate. Acetyl-CoA + L-Glutamate <=> CoA + N-Acetyl-L-glutamate (R00259, EC 2.3.1.1). Catalysed by glutamate N-acetyltransferase / amino-acid N-acetyltransferase: AZE99_06390.
2) N-Acetyl-L-glutamate => N-Acetyl-L-glutamate 5-phosphate. ATP + N-Acetyl-L-glutamate <=> ADP + N-Acetyl-L-glutamate 5-phosphate (R02649, EC 2.7.2.8). Catalysed by acetylglutamate kinase: AZE99_03425.
3) N-Acetyl-L-glutamate 5-phosphate => N-Acetyl-L-glutamate 5-semialdehyde. N-Acetyl-L-glutamate 5-semialdehyde + Orthophosphate + NADP+ <=> N-Acetyl-L-glutamate 5-phosphate + NADPH + H+ (R03443, EC 1.2.1.38). Catalysed by N-acetyl-gamma-glutamyl-phosphate reductase: AZE99_13245.
4) N-Acetyl-L-glutamate 5-semialdehyde => N-Acetylornithine. N-Acetylornithine + 2-Oxoglutarate <=> N-Acetyl-L-glutamate 5-semialdehyde + L-Glutamate (R02283, EC 2.6.1.11). Catalysed by acetylornithine/N-succinyldiaminopimelate aminotransferase: AZE99_08300.
5) N-Acetylornithine => L-Ornithine. N-Acetylornithine + H2O <=> Acetate + L-Ornithine (R00669, EC 3.5.1.16). Catalysed by acetylornithine deacetylase: AZE99_14745. Alternatively: N-Acetylornithine + L-Glutamate <=> L-Ornithine + N-Acetyl-L-glutamate (R02282, EC 2.3.1.35). Catalysed by glutamate N-acetyltransferase / amino-acid N-acetyltransferase: AZE99_06390.

Glycolysis, core module involving three-carbon compounds (module M00002, complete in this genome)
1) Glycerone phosphate <=> D-Glyceraldehyde 3-phosphate. D-Glyceraldehyde 3-phosphate <=> Glycerone phosphate (R01015, EC 5.3.1.1). Catalysed by triosephosphate isomerase (TIM): AZE99_06290.
2) D-Glyceraldehyde 3-phosphate <=> 3-Phospho-D-glyceroyl phosphate. D-Glyceraldehyde 3-phosphate + Orthophosphate + NAD+ <=> 3-Phospho-D-glyceroyl phosphate + NADH + H+ (R01061, EC 1.2.1.12). Catalysed by glyceraldehyde 3-phosphate dehydrogenase (phosphorylating): gapA (AZE99_06060).
3) 3-Phospho-D-glyceroyl phosphate <=> 3-Phospho-D-glycerate. ATP + 3-Phospho-D-glycerate <=> ADP + 3-Phospho-D-glyceroyl phosphate (R01512, EC 2.7.2.3). Catalysed by phosphoglycerate kinase: pgk (AZE99_06065).
4) 3-Phospho-D-glycerate <=> 2-Phospho-D-glycerate. 2-Phospho-D-glycerate <=> 3-Phospho-D-glycerate (R01518, EC 5.4.2.11). Catalysed by 2,3-bisphosphoglycerate-dependent phosphoglycerate mutase: gpmA (AZE99_03675).
5) 2-Phospho-D-glycerate <=> Phosphoenolpyruvate. 2-Phospho-D-glycerate <=> Phosphoenolpyruvate + H2O (R00658, EC 4.2.1.11). Catalysed by enolase 1/2/3: eno (AZE99_06575).
6) Phosphoenolpyruvate => Pyruvate. ATP + Pyruvate <=> ADP + Phosphoenolpyruvate (R00200, EC 2.7.1.40). Catalysed by pyruvate kinase: AZE99_01060.

Threonine biosynthesis, aspartate => homoserine => threonine (module M00018, complete in this genome)
1) L-Aspartate => 4-Phospho-L-aspartate. Reaction R00480 (AZE99_14915), as in step 1 of module M00016.
2) 4-Phospho-L-aspartate => L-Aspartate 4-semialdehyde. Reaction R02291 (AZE99_07500), as in step 2 of module M00016.
3) L-Aspartate 4-semialdehyde => L-Homoserine. L-Homoserine + NAD+ <=> L-Aspartate 4-semialdehyde + NADH + H+ (R01773, EC 1.1.1.3). Catalysed by homoserine dehydrogenase: AZE99_13500. Alternatively: L-Homoserine + NADP+ <=> L-Aspartate 4-semialdehyde + NADPH + H+ (R01775, EC 1.1.1.3). Catalysed by homoserine dehydrogenase: AZE99_13500.
4) L-Homoserine => O-Phospho-L-homoserine. ATP + L-Homoserine <=> ADP + O-Phospho-L-homoserine (R01771, EC 2.7.1.39). Catalysed by homoserine kinase type II: AZE99_10820.
5) O-Phospho-L-homoserine => L-Threonine. O-Phospho-L-homoserine + H2O <=> L-Threonine + Orthophosphate (R01466, EC 4.2.3.1). Catalysed by threonine synthase: AZE99_01160, AZE99_13185.

Pentose phosphate pathway, non-oxidative phase, fructose-6P => ribose-5P (module M00007, complete in this genome)
1) D-Fructose 6-phosphate + D-Glyceraldehyde 3-phosphate <=> D-Erythrose 4-phosphate + D-Xylulose 5-phosphate (R01067, EC 2.2.1.1). Catalysed by transketolase: AZE99_06055.
2) D-Erythrose 4-phosphate + D-Fructose 6-phosphate <=> Sedoheptulose 7-phosphate + D-Glyceraldehyde 3-phosphate. Sedoheptulose 7-phosphate + D-Glyceraldehyde 3-phosphate <=> D-Erythrose 4-phosphate + D-Fructose 6-phosphate (R08575, EC 2.2.1.2). Catalysed by transaldolase: AZE99_10425.
3) Sedoheptulose 7-phosphate + D-Glyceraldehyde 3-phosphate <=> D-Ribose 5-phosphate + D-Xylulose 5-phosphate (R01641, EC 2.2.1.1). Catalysed by transketolase: AZE99_06055.
4) D-Xylulose 5-phosphate <=> D-Ribulose 5-phosphate. D-Ribulose 5-phosphate <=> D-Xylulose 5-phosphate (R01529, EC 5.1.3.1). Catalysed by ribulose-phosphate 3-epimerase: AZE99_03610.
5) D-Ribulose 5-phosphate <=> D-Ribose 5-phosphate. D-Ribose 5-phosphate <=> D-Ribulose 5-phosphate (R01056, EC 5.3.1.6). Catalysed by ribose 5-phosphate isomerase B: AZE99_05430.

Serine biosynthesis, glycerate-3P => serine (module M00020, complete in this genome)
1) 3-Phospho-D-glycerate <=> 3-Phosphonooxypyruvate. 3-Phospho-D-glycerate + NAD+ <=> 3-Phosphonooxypyruvate + NADH + H+ (R01513, EC 1.1.1.95). Catalysed by D-3-phosphoglycerate dehydrogenase / 2-oxoglutarate reductase: AZE99_01500.
2) 3-Phosphonooxypyruvate <=> O-Phospho-L-serine. O-Phospho-L-serine + 2-Oxoglutarate <=> 3-Phosphonooxypyruvate + L-Glutamate (R04173, EC 2.6.1.52). Catalysed by phosphoserine aminotransferase: AZE99_01505.
3) O-Phospho-L-serine => L-Serine. O-Phospho-L-serine + H2O <=> L-Serine + Orthophosphate (R00582, EC 3.1.3.3). Catalysed by phosphoserine phosphatase: AZE99_07250.

Citrate cycle, first carbon oxidation, oxaloacetate => 2-oxoglutarate (module M00010, complete in this genome)
1) Oxaloacetate + Acetyl-CoA => Citrate. Citrate + CoA <=> Acetyl-CoA + H2O + Oxaloacetate (R00351, EC 2.3.3.1). Catalysed by citrate synthase: gltA (AZE99_06220).
2) Citrate => Isocitrate. Citrate <=> cis-Aconitate + H2O (R01325, EC 4.2.1.3). Catalysed by aconitate hydratase: AZE99_03860. Then: Isocitrate <=> cis-Aconitate + H2O (R01900, EC 4.2.1.3). Catalysed by aconitate hydratase: AZE99_03860. Alternatively: Citrate <=> Isocitrate (R01324, EC 4.2.1.3). Catalysed by aconitate hydratase: AZE99_03860.
3) Isocitrate => 2-Oxoglutarate. Isocitrate + NADP+ <=> Oxalosuccinate + NADPH + H+ (R01899, EC 1.1.1.42). Catalysed by isocitrate dehydrogenase: AZE99_05245. Then: Oxalosuccinate <=> 2-Oxoglutarate + CO2 (R00268, EC 1.1.1.42). Catalysed by isocitrate dehydrogenase: AZE99_05245. Alternatively: Isocitrate + NADP+ <=> 2-Oxoglutarate + CO2 + NADPH + H+ (R00267, EC 1.1.1.42). Catalysed by isocitrate dehydrogenase: AZE99_05245.

Proline biosynthesis, glutamate => proline (module M00015, complete in this genome)
1) L-Glutamate => L-Glutamyl 5-phosphate. ATP + L-Glutamate <=> ADP + L-Glutamyl 5-phosphate (R00239, EC 2.7.2.11). Catalysed by glutamate 5-kinase: AZE99_02560, AZE99_03170.
2) L-Glutamyl 5-phosphate => L-Glutamate 5-semialdehyde. L-Glutamate 5-semialdehyde + Orthophosphate + NADP+ <=> L-Glutamyl 5-phosphate + NADPH + H+ (R03313, EC 1.2.1.41). Catalysed by glutamate-5-semialdehyde dehydrogenase: proA (AZE99_14985).
3) L-Glutamate 5-semialdehyde => (S)-1-Pyrroline-5-carboxylate. L-Glutamate 5-semialdehyde <=> (S)-1-Pyrroline-5-carboxylate + H2O (R03314). Non-enzymatic.
4) (S)-1-Pyrroline-5-carboxylate => L-Proline. L-Proline + NADP+ <=> (S)-1-Pyrroline-5-carboxylate + NADPH + H+ (R01251, EC 1.5.1.2). Catalysed by pyrroline-5-carboxylate reductase: AZE99_03165.

Arginine biosynthesis, ornithine => arginine (module M00844, complete in this genome)
1) Carbamoyl phosphate + L-Ornithine => L-Citrulline. Carbamoyl phosphate + L-Ornithine <=> Orthophosphate + L-Citrulline (R01398, EC 2.1.3.3). Catalysed by ornithine carbamoyltransferase: AZE99_08295.
2) L-Citrulline + L-Aspartate => N-(L-Arginino)succinate. ATP + L-Citrulline + L-Aspartate <=> AMP + Diphosphate + N-(L-Arginino)succinate (R01954, EC 6.3.4.5). Catalysed by argininosuccinate synthase: AZE99_09065.
3) N-(L-Arginino)succinate => L-Arginine + Fumarate. N-(L-Arginino)succinate <=> Fumarate + L-Arginine (R01086, EC 4.3.2.1). Catalysed by argininosuccinate lyase: AZE99_14095.

Cysteine biosynthesis, serine => cysteine (module M00021, complete in this genome)
1) L-Serine => O-Acetyl-L-serine. L-Serine + Acetyl-CoA <=> O-Acetyl-L-serine + CoA (R00586, EC 2.3.1.30). Catalysed by serine O-acetyltransferase: AZE99_08420.
2) O-Acetyl-L-serine + Hydrogen sulfide => L-Cysteine. O-Acetyl-L-serine + Hydrogen sulfide <=> L-Cysteine + Acetate (R00897, EC 2.5.1.47). Catalysed by cysteine synthase: AZE99_05650, AZE99_10740, AZE99_14495.

Methionine biosynthesis, aspartate => homoserine => methionine (module M00017, partly present)
1) L-Aspartate => 4-Phospho-L-aspartate. Reaction R00480 (AZE99_14915), as in step 1 of module M00016.
2) 4-Phospho-L-aspartate => L-Aspartate 4-semialdehyde. Reaction R02291 (AZE99_07500), as in step 2 of module M00016.
3) L-Aspartate 4-semialdehyde => L-Homoserine. Reaction R01773 (AZE99_13500), as in step 3 of module M00018. Alternatively: Reaction R01775 (AZE99_13500), as in step 3 of module M00018.
4) L-Homoserine => O-Succinyl-L-homoserine. Succinyl-CoA + L-Homoserine <=> CoA + O-Succinyl-L-homoserine (R01777, EC 2.3.1.46). Catalysed by homoserine O-acetyltransferase/O-succinyltransferase: metX (AZE99_15455).
5) O-Succinyl-L-homoserine => L-Cystathionine. Reaction R03260. No gene is listed for this step.
6) From the product of step 3: L-Homoserine => O-Phospho-L-homoserine. Reaction R01771 (AZE99_10820), as in step 4 of module M00018.
7) O-Phospho-L-homoserine => L-Cystathionine. Reaction R13363. No gene is listed for this step.
8) L-Cystathionine => L-Homocysteine. L-Cystathionine + H2O <=> L-Homocysteine + Ammonia + Pyruvate (R01286, EC 4.4.1.13). Catalysed by cysteine-S-conjugate beta-lyase: AZE99_02675.
9) L-Homocysteine => L-Methionine. 5-Methyltetrahydrofolate + L-Homocysteine <=> Tetrahydrofolate + L-Methionine (R00946, EC 2.1.1.13). Catalysed by 5-methyltetrahydrofolate--homocysteine methyltransferase: AZE99_11530, AZE99_11535. Alternatively: 5-Methyltetrahydropteroyltri-L-glutamate + L-Homocysteine <=> Tetrahydropteroyltri-L-glutamate + L-Methionine (R04405, EC 2.1.1.14). Catalysed by 5-methyltetrahydropteroyltriglutamate--homocysteine methyltransferase: AZE99_04570.

Phenylalanine biosynthesis, chorismate => phenylpyruvate => phenylalanine (module M00024, partly present)
1) Chorismate <=> Prephenate (R01715, EC 5.4.99.5). Catalysed by chorismate mutase: AZE99_04910.
2) Prephenate => Phenylpyruvate. Prephenate <=> Phenylpyruvate + H2O + CO2 (R01373, EC 4.2.1.51). Catalysed by prephenate dehydratase: AZE99_01530.
3) Phenylpyruvate => L-Phenylalanine. L-Phenylalanine + 2-Oxoglutarate <=> Phenylpyruvate + L-Glutamate (R00694, EC 2.6.1.1, 2.6.1.9). Catalysed by aspartate aminotransferase: AZE99_12130; histidinol-phosphate aminotransferase: AZE99_15460.

Isoleucine biosynthesis, pyruvate => 2-oxobutanoate (module M00535, partly present)
1) Pyruvate => (R)-2-Methylmalate. Reaction R07399. No gene is listed for this step.
2) (R)-2-Methylmalate => 2-Methylmaleate. (R)-2-Methylmalate <=> 2-Methylmaleate + H2O (R03896, EC 4.2.1.35). Catalysed by 3-isopropylmalate/(R)-2-methylmalate dehydratase large subunit: AZE99_11970, AZE99_12500, AZE99_12545; 3-isopropylmalate/(R)-2-methylmalate dehydratase small subunit: AZE99_11960, AZE99_12505, AZE99_12540.
3) 2-Methylmaleate => D-erythro-3-Methylmalate. 2-Methylmaleate + H2O <=> D-erythro-3-Methylmalate (R03898, EC 4.2.1.35). Catalysed by 3-isopropylmalate/(R)-2-methylmalate dehydratase large subunit: AZE99_11970, AZE99_12500, AZE99_12545; 3-isopropylmalate/(R)-2-methylmalate dehydratase small subunit: AZE99_11960, AZE99_12505, AZE99_12540.
4) D-erythro-3-Methylmalate => 2-Oxobutanoate. 2-Oxobutanoate + CO2 + NADH + H+ <=> D-erythro-3-Methylmalate + NAD+ (R00994, EC 1.1.1.85). Catalysed by 3-isopropylmalate dehydrogenase: AZE99_05835.

Further reactions
  N-Acetyl-L-citrulline => L-Citrulline. N-Acetyl-L-citrulline + H2O <=> Acetate + L-Citrulline (R09107, EC 3.5.1.16). Catalysed by acetylornithine deacetylase: AZE99_14745.
  L-Threonine => 2-Oxobutanoate. L-Threonine <=> 2-Oxobutanoate + Ammonia (R00996, EC 4.3.1.19). Catalysed by threonine dehydratase: AZE99_07630, AZE99_08745.
  L-Methionine => S-Adenosyl-L-methionine. Orthophosphate + Diphosphate + S-Adenosyl-L-methionine <=> ATP + L-Methionine + H2O (R00177, EC 2.5.1.6). Catalysed by S-adenosylmethionine synthetase: AZE99_01620.
  S-Adenosyl-L-homocysteine => S-Ribosyl-L-homocysteine. S-Adenosyl-L-homocysteine + H2O <=> S-Ribosyl-L-homocysteine + Adenine (R00194, EC 3.2.2.9). Catalysed by adenosylhomocysteine nucleosidase: AZE99_01845.
  D-Fructose 6-phosphate <=> D-Fructose 1,6-bisphosphate. ATP + D-Fructose 6-phosphate <=> ADP + D-Fructose 1,6-bisphosphate (R00756, EC 2.7.1.11). Catalysed by ATP-dependent phosphofructokinase / diphosphate-dependent phosphofructokinase: AZE99_05755.
  D-Fructose 1,6-bisphosphate <=> D-Glyceraldehyde 3-phosphate. D-Fructose 1,6-bisphosphate <=> Glycerone phosphate + D-Glyceraldehyde 3-phosphate (R01068, EC 4.1.2.13). Catalysed by fructose-bisphosphate aldolase, class I: AZE99_06070.
  Prephenate => 3-(4-Hydroxyphenyl)pyruvate. Prephenate + NAD+ <=> 3-(4-Hydroxyphenyl)pyruvate + CO2 + NADH + H+ (R01728, EC 1.3.1.12). Catalysed by cyclohexadieny/prephenate dehydrogenase: AZE99_15465.
  3-(4-Hydroxyphenyl)pyruvate => L-Tyrosine. L-Tyrosine + 2-Oxoglutarate <=> 3-(4-Hydroxyphenyl)pyruvate + L-Glutamate (R00734, EC 2.6.1.1, 2.6.1.9). Catalysed by aspartate aminotransferase: AZE99_12130; histidinol-phosphate aminotransferase: AZE99_15460.
  L-Arogenate => L-Tyrosine. L-Arogenate + NAD+ <=> L-Tyrosine + CO2 + NADH + H+ (R00732, EC 1.3.1.43). Catalysed by cyclohexadieny/prephenate dehydrogenase: AZE99_15465.
  L-Arogenate => L-Phenylalanine. L-Arogenate <=> L-Phenylalanine + H2O + CO2 (R00691, EC 4.2.1.51). Catalysed by prephenate dehydratase: AZE99_01530.
  D-Ribose 5-phosphate => 5-Phospho-alpha-D-ribose 1-diphosphate. ATP + D-Ribose 5-phosphate <=> AMP + 5-Phospho-alpha-D-ribose 1-diphosphate (R01049, EC 2.7.6.1). Catalysed by ribose-phosphate pyrophosphokinase: AZE99_15395.
  3-Methyl-2-oxobutanoic acid => alpha-Isopropylmalate. alpha-Isopropylmalate + CoA <=> Acetyl-CoA + 3-Methyl-2-oxobutanoic acid + H2O (R01213, EC 2.3.3.13). Catalysed by 2-isopropylmalate synthase: AZE99_07220.
  alpha-Isopropylmalate => (2R,3S)-3-Isopropylmalate. (2R,3S)-3-Isopropylmalate <=> alpha-Isopropylmalate (R10170, EC 4.2.1.33). Catalysed by 3-isopropylmalate/(R)-2-methylmalate dehydratase large subunit: AZE99_11970, AZE99_12500, AZE99_12545; 3-isopropylmalate/(R)-2-methylmalate dehydratase small subunit: AZE99_11960, AZE99_12505, AZE99_12540.
  (2R,3S)-3-Isopropylmalate => 4-Methyl-2-oxopentanoate. (2R,3S)-3-Isopropylmalate + NAD+ <=> 4-Methyl-2-oxopentanoate + CO2 + NADH + H+ (R10052, EC 1.1.1.85). Catalysed by 3-isopropylmalate dehydrogenase: AZE99_05835.
  L-Aspartate <=> Oxaloacetate. L-Aspartate + 2-Oxoglutarate <=> Oxaloacetate + L-Glutamate (R00355, EC 2.6.1.1). Catalysed by aspartate aminotransferase: AZE99_12130.
  L-Aspartate => L-Asparagine. ATP + L-Aspartate + L-Glutamine + H2O <=> AMP + Diphosphate + L-Asparagine + L-Glutamate (R00578, EC 6.3.5.4). Catalysed by asparagine synthase (glutamine-hydrolysing): AZE99_06860.
  L-Glutamate => L-Glutamine. ATP + L-Glutamate + Ammonia <=> ADP + Orthophosphate + L-Glutamine (R00253, EC 6.3.1.2). Catalysed by glutamine synthetase: glnA (AZE99_03765).
  L-Glutamine => L-Glutamate. 2 L-Glutamate + NADP+ <=> L-Glutamine + 2-Oxoglutarate + NADPH + H+ (R00114, EC 1.4.1.13). Catalysed by glutamate synthase (NADPH) large chain: AZE99_04030, AZE99_14890; glutamate synthase (NADPH) small chain: gltD (AZE99_04025), AZE99_14880.
  L-Threonine <=> Glycine. L-Threonine <=> Glycine + Acetaldehyde (R00751, EC 4.1.2.48). Catalysed by threonine aldolase: AZE99_03290.
  Glycine <=> L-Serine. 5,10-Methylenetetrahydrofolate + Glycine + H2O <=> Tetrahydrofolate + L-Serine (R00945, EC 2.1.2.1). Catalysed by glycine hydroxymethyltransferase: glyA (AZE99_05435).
  L-Serine => Pyruvate. L-Serine <=> Pyruvate + Ammonia (R00220, EC 4.3.1.19). Catalysed by threonine dehydratase: AZE99_07630, AZE99_08745.
  (S)-1-Pyrroline-5-carboxylate => L-Proline. L-Proline + NAD+ <=> (S)-1-Pyrroline-5-carboxylate + NADH + H+ (R01248, EC 1.5.1.2). Catalysed by pyrroline-5-carboxylate reductase: AZE99_03165.
  O-Phospho-L-serine => L-Cysteine. O-Phospho-L-serine + Hydrogen sulfide <=> L-Cysteine + Orthophosphate (R07274, EC 2.5.1.47). Catalysed by cysteine synthase: AZE99_05650, AZE99_10740, AZE99_14495.
  L-Phenylalanine => L-Tyrosine. Tetrahydrobiopterin + L-Phenylalanine + Oxygen <=> Dihydrobiopterin + L-Tyrosine + H2O (R01795, EC 1.14.16.1). Catalysed by phenylalanine-4-hydroxylase: AZE99_08960.
  L-Histidinol => L-Histidine. L-Histidinol + 2 NAD+ + H2O <=> L-Histidine + 2 NADH + 2 H+ (R01158, EC 1.1.1.23). Catalysed by histidinol dehydrogenase: AZE99_10955.
  L-Leucine <=> 4-Methyl-2-oxopentanoate. L-Leucine + 2-Oxoglutarate <=> 4-Methyl-2-oxopentanoate + L-Glutamate (R01090, EC 2.6.1.42). Catalysed by branched-chain amino acid aminotransferase: AZE99_07800, AZE99_13450.

Modules complete in this genome
  Valine/isoleucine biosynthesis, pyruvate => valine / 2-oxobutanoate => isoleucine (M00019)
  Serine biosynthesis, glycerate-3P => serine (M00020)
  Cysteine biosynthesis, serine => cysteine (M00021)
  Shikimate pathway, phosphoenolpyruvate + erythrose-4P => chorismate (M00022)
  Tryptophan biosynthesis, chorismate => tryptophan (M00023)
  Histidine biosynthesis, PRPP => histidine (M00026)
  Ornithine biosynthesis, glutamate => ornithine (M00028)
  Citrate cycle, first carbon oxidation, oxaloacetate => 2-oxoglutarate (M00010)
  Glycolysis, core module involving three-carbon compounds (M00002)
  PRPP biosynthesis, ribose-5P => PRPP (M00005)
  Pentose phosphate pathway, non-oxidative phase, fructose-6P => ribose-5P (M00007)
  Proline biosynthesis, glutamate => proline (M00015)
  Lysine biosynthesis, succinyl-DAP pathway, aspartate => lysine (M00016)
  Threonine biosynthesis, aspartate => homoserine => threonine (M00018)
  Isoleucine biosynthesis, threonine => 2-oxobutanoate => isoleucine (M00570)
  Leucine biosynthesis, 2-oxoisovalerate => 2-oxoisocaproate (M00432)
  Arginine biosynthesis, ornithine => arginine (M00844)
